KBase model GCF_001648175.1: Transport, extracellular
Organism: Halotalea alkalilenta
3 reactions and 5 genes.
The model file names no subsystems; reactions are grouped by the subsystem or pathway that their identifiers have in BiGG, VMH, KEGG or MetaCyc, so a group may be only a fragment of its pathway.

- L-Proline [extracellular space] + Na+ [extracellular space] ⇌ L-Proline [cytosol] + Na+ [cytosol]. Na+/Proline-L symporter, encoded by A5892_RS13845 and A5892_RS13850.
- Ca2+ [cytosol] + H+ [extracellular space] ⇌ Ca2+ [extracellular space] + H+ [cytosol]. calcium transport in/out via proton antiporter (EC 2.A.19.-.-), encoded by A5892_RS03665.
- H+ [extracellular space] + L-Lactate [extracellular space] ⇌ H+ [cytosol] + L-Lactate [cytosol]. L-lactate reversible transport via proton symport, encoded by A5892_RS00645 and A5892_RS18460.